One subsystem of 2014_09_10_model (marichards/methanococcus), a genome-scale metabolic model of an organism or community that the file does not name: 12 reactions and 8 genes.
The model file names no subsystems; reactions are grouped by the subsystem or pathway that their identifiers have in BiGG, VMH, KEGG or MetaCyc, so a group may be only a fragment of its pathway.

1. N2-Acetyl-L-ornithine:2-oxoglutarate aminotransferase, EC 2.6.1.11
   2-Oxoglutarate + N-Acetylornithine <-> L-Glutamate + 2-Acetamido-5-oxopentanoate  (cytosol)
   Genes: mmp1101

2. Acetyl-CoA:L-glutamate N-acetyltransferase, EC 2.3.1.1
   Acetyl-CoA + L-Glutamate -> H + CoA + N-Acetyl-L-glutamate  (cytosol)
   Genes: mmp0897

3. N2-Acetyl-L-ornithine:L-glutamate N-acetyltransferase, EC 2.3.1.35
   L-Glutamate + N-Acetylornithine <-> N-Acetyl-L-glutamate + Ornithine  (cytosol)
   Genes: mmp0897

4. ATP:N-acetyl-L-glutamate 5-phosphotransferase, EC 2.7.2.8
   H + ATP + N-Acetyl-L-glutamate <-> ADP + n-acetylglutamyl-phosphate  (cytosol)
   Genes: mmp0063

5. N-Acetyl-L-glutamate-5-semialdehyde:NADP+ 5-oxidoreductase, EC 1.2.1.38
   NADPH + n-acetylglutamyl-phosphate -> NADP + Phosphate + 2-Acetamido-5-oxopentanoate  (cytosol)
   Genes: mmp0116

6. Carbamoyl-phosphate:L-ornithine carbamoyltransferase, EC 2.1.3.3
   Carbamoylphosphate + Ornithine -> 2 H + Phosphate + Citrulline  (cytosol)
   Genes: mmp0553

7. N2-Acetyl-L-ornithine amidohydrolase, EC 3.5.1.14, 3.5.1.16
   H2O + N-Acetylornithine <-> Acetate + Ornithine  (cytosol)
   Genes: mmp1398

8. L-Ornithine carboxy-lyase, EC 4.1.1.17
   H + Ornithine -> CO2 + Putrescine  (cytosol)

9. L-Ornithine ammonia-lyase(cyclizing), EC 4.3.1.12
   Ornithine -> H + NH3 + L-Proline  (cytosol)

10. L-glutamate 5-semialdehyde dehydratase (spontaneous)
   L-Glutamate5-semialdehyde -> H + H2O + 1-Pyrroline-5-carboxylate  (cytosol)

11. Arginine carboxy-lyase, EC 4.1.1.19
   H + L-Arginine -> CO2 + Agmatine  (cytosol)
   Genes: mmp1582

12. Agmatine amidinohydrolase, EC 3.5.3.11
   H2O + Agmatine -> Putrescine + Urea  (cytosol)
   Genes: mmp1585

Subsystem: Arginine and proline metabolism